Organism: Bacteroides intestinalis
Category: Metabolite Pathway / Metabolic
Propagated by homology from SMP0000783

Summary
2,3-Dihydroxybenzoate is created from chorismate through isochorismate and 2,3-dihydroxy-2,3-dihydrobenzoate. The biosynthesis of 2,3-dihydroxybenzoate starts from chorismate being converted into isochorismate through isochorismate synthase entC. The N-terminal isochorismate lyase domain of EntB adds hydrogen to the pyruvate group of isochorismate to create 2,3-dihydro-2,3-dihydroxybenzoate. this latter compound to 2,3-dihydroxybenzoate is then converted by the catalyzation of EntA dehydrogenase. This compound then interacts with L-serine and ATP through the enterobactin synthase protein complex resulting in the production of enterobactin. Enterobactin is exported into the periplasmic space through the enterobactin exporter entS. Enterobactin is then exported into the environment through the outer membrane protein TolC. In the environment, enterobactin reacts with iron to produce ferric enterobactin. It is then imported into the periplasmic space through a ferric enterobactin outer membrane transport complex. Ferric enterobactin continues it's journey and enters the cytoplasm via a ferric enterobactin ABC transporter. Once inside the cytoplasm, ferric enterobactin spontaneously releases the iron ion from the enterobactin. Alternatively, it can react with water through an enterochelin esterase resulting in the release of 2,3-dihydroxybenzoylserine, Fe3+, and hydrogen ions.

Pathway: Biosynthesis of Siderophore Group Nonribosomal Peptides (SMP0377999)